Lreu_draft_2 (Lactobacillus_reuteri_MM41A_GEM): Valine, leucine and isoleucine degradation
Organism: Limosilactobacillus reuteri
3 reactions and 4 genes.
The model file names no subsystems; reactions are grouped by the subsystem or pathway that their identifiers have in BiGG, VMH, KEGG or MetaCyc, so a group may be only a fragment of its pathway.

reaction | equation | compartment | EC | gene rule | PMID
2-oxoisovalerate dehydrogenase (acylating; 4-methyl-2-oxopentaoate) | 4-Methyl-2-oxopentanoate + CoA + NAD+ -> CO2 + Isovaleryl-CoA + NADH | cytosol | 1.2.1.-, 1.2.1.25 | MBLCLPDI_00715 and MBLCLPDI_00714 and MBLCLPDI_00713 and MBLCLPDI_00716 | - Closed in the default model.
2-oxoisovalerate dehydrogenase (acylating; 3-methyl-2-oxobutanoate) | 3-Methyl-2-oxobutanoate + CoA + NAD+ -> CO2 + Isobutyryl-CoA + NADH | cytosol | 1.2.1.25 | MBLCLPDI_00715 and MBLCLPDI_00714 and MBLCLPDI_00713 and MBLCLPDI_00716 | - Closed in the default model.
2-oxoisovalerate dehydrogenase (acylating; 3-methyl-2-oxopentanoate) | (S)-3-Methyl-2-oxopentanoate + CoA + NAD+ -> 2-Methylbutanoyl-CoA + CO2 + NADH | cytosol | 1.2.1.-, 1.2.1.25 | MBLCLPDI_00715 and MBLCLPDI_00714 and MBLCLPDI_00713 and MBLCLPDI_00716 | - Closed in the default model.

Genes: MBLCLPDI_00715, MBLCLPDI_00714, MBLCLPDI_00713, MBLCLPDI_00716